indra_model (kingfish777/admodexec): Reactions with no subsystem (part 3 of 5)
Organism: an organism or community that the file does not name
1178 reactions.

478. Tobacco Smoke Pollution degrades PON2 (r330)
   PON2() + Tobacco Smoke Pollution() → Tobacco Smoke Pollution()  (default)

479. Tobacco Smoke Pollution degrades APOE (r894)
   Tobacco Smoke Pollution() + APOE(lsr=1, lrp1=None, activity='inactive', S314='u') ._br_LSR(apolipoprotein=1) → Tobacco Smoke Pollution()  (default)

480. Tobacco Smoke Pollution degrades APOE (r895)
   Tobacco Smoke Pollution() + APOE(lsr=None, lrp1=1, activity='inactive', S314='u') ._br_LRP1(apolipoprotein=1) → Tobacco Smoke Pollution()  (default)

481. Tobacco Smoke Pollution degrades APOE (r896)
   Tobacco Smoke Pollution() + APOE(lsr=None, lrp1=None, activity='inactive', S314='p') → Tobacco Smoke Pollution()  (default)

482. Tobacco Smoke Pollution degrades APOE (r1096)
   Tobacco Smoke Pollution() + APOE(lsr=2, lrp1=1, activity='inactive', S314='u') ._br_LRP1(apolipoprotein=1) ._br_LSR(apolipoprotein=2) → Tobacco Smoke Pollution()  (default)

483. Tobacco Smoke Pollution degrades APOE (r1097)
   Tobacco Smoke Pollution() + APOE(lsr=1, lrp1=None, activity='inactive', S314='p') ._br_LSR(apolipoprotein=1) → Tobacco Smoke Pollution()  (default)

484. Tobacco Smoke Pollution degrades APOE (r1098)
   Tobacco Smoke Pollution() + APOE(lsr=None, lrp1=1, activity='inactive', S314='p') ._br_LRP1(apolipoprotein=1) → Tobacco Smoke Pollution()  (default)

485. Tobacco Smoke Pollution degrades APOE (r1173)
   Tobacco Smoke Pollution() + APOE(lsr=2, lrp1=1, activity='inactive', S314='p') ._br_LRP1(apolipoprotein=1) ._br_LSR(apolipoprotein=2) → Tobacco Smoke Pollution()  (default)

486. Arsenites degrades MT2A (r332)
   MT2A() + Arsenites() → Arsenites()  (default)

487. ochratoxin A degrades VEGFA (r230)
   VEGFA() + ochratoxin_A() → ochratoxin_A()  (default)

488. ochratoxin A produces MT2A (r584)
   ochratoxin_A() → MT2A() + ochratoxin_A()  (default)

489. octreotide degrades VEGFA (r231)
   VEGFA() + octreotide() → octreotide()  (default)

490. p2 2 amino 3 methoxyphenyl chromen 4 one degrades VEGFA (r232)
   VEGFA() + p2 2 amino 3 methoxyphenyl chromen 4 one() → p2 2 amino 3 methoxyphenyl chromen 4 one()  (default)

491. diallyl trisulfide degrades VEGFA (r233)
   VEGFA() + diallyl_trisulfide() → diallyl_trisulfide()  (default)

492. Nonidet P 40 degrades VEGFA (r234)
   VEGFA() + Nonidet P 40() → Nonidet P 40()  (default)

493. Nonylphenol degrades VEGFA (r236)
   VEGFA() + Nonylphenol() → Nonylphenol()  (default)

494. Temsirolimus degrades VEGFA (r237)
   VEGFA() + Temsirolimus() → Temsirolimus()  (default)

495. phenobarbital degrades VEGFA (r240)
   VEGFA() + phenobarbital() → phenobarbital()  (default)

496. phenobarbital degrades PON2 (r241)
   PON2() + phenobarbital() → phenobarbital()  (default)

497. Enterolactone degrades VEGFA (r242)
   VEGFA() + Enterolactone() → Enterolactone()  (default)

498. icariside II degrades VEGFA (r246)
   VEGFA() + icariside_II() → icariside_II()  (default)

499. propranolol degrades VEGFA (r247)
   VEGFA() + propranolol() → propranolol()  (default)

500. pyrvinium degrades VEGFA (r249)
   VEGFA() + pyrvinium() → pyrvinium()  (default)

501. N N N N tetrakis 2 pyridylmethyl ethylenediamine degrades VEGFA (r250)
   VEGFA() + N N N N tetrakis 2 pyridylmethyl ethylenediamine() → N N N N tetrakis 2 pyridylmethyl ethylenediamine()  (default)

502. N N N N tetrakis 2 pyridylmethyl ethylenediamine degrades PON2 (r251)
   PON2() + N N N N tetrakis 2 pyridylmethyl ethylenediamine() → N N N N tetrakis 2 pyridylmethyl ethylenediamine()  (default)

503. N N N N tetrakis 2 pyridylmethyl ethylenediamine produces MT2A (r598)
   N N N N tetrakis 2 pyridylmethyl ethylenediamine() → MT2A() + N N N N tetrakis 2 pyridylmethyl ethylenediamine()  (default)

504. Rhein degrades VEGFA (r252)
   VEGFA() + Rhein() → Rhein()  (default)

505. SB 203580 degrades VEGFA (r253)
   VEGFA() + SB_203580() → SB_203580()  (default)

506. semaxanib degrades VEGFA (r254)
   VEGFA() + semaxanib() → semaxanib()  (default)

507. simvastatin_degrades_VEGFA + simvastatin_produces_VEGFA (r255)
   VEGFA() + simvastatin() ⇌ simvastatin()  (default)

508. simvastatin degrades APOE (r256)
   APOE(lsr=None, lrp1=None, activity='inactive', S314='u') + simvastatin() → simvastatin()  (default)

509. simvastatin degrades APOE (r828)
   simvastatin() + APOE(lsr=1, lrp1=None, activity='inactive', S314='u') ._br_LSR(apolipoprotein=1) → simvastatin()  (default)

510. simvastatin degrades APOE (r829)
   simvastatin() + APOE(lsr=None, lrp1=1, activity='inactive', S314='u') ._br_LRP1(apolipoprotein=1) → simvastatin()  (default)

511. simvastatin degrades APOE (r830)
   simvastatin() + APOE(lsr=None, lrp1=None, activity='inactive', S314='p') → simvastatin()  (default)

512. simvastatin degrades APOE (r1030)
   simvastatin() + APOE(lsr=2, lrp1=1, activity='inactive', S314='u') ._br_LRP1(apolipoprotein=1) ._br_LSR(apolipoprotein=2) → simvastatin()  (default)

513. simvastatin degrades APOE (r1031)
   simvastatin() + APOE(lsr=1, lrp1=None, activity='inactive', S314='p') ._br_LSR(apolipoprotein=1) → simvastatin()  (default)

514. simvastatin degrades APOE (r1032)
   simvastatin() + APOE(lsr=None, lrp1=1, activity='inactive', S314='p') ._br_LRP1(apolipoprotein=1) → simvastatin()  (default)

515. simvastatin degrades APOE (r1151)
   simvastatin() + APOE(lsr=2, lrp1=1, activity='inactive', S314='p') ._br_LRP1(apolipoprotein=1) ._br_LSR(apolipoprotein=2) → simvastatin()  (default)

516. sirolimus degrades VEGFA (r257)
   VEGFA() + sirolimus() → sirolimus()  (default)

517. dimethyl phenylmethyl 2 2 4 2 4 4 trimethylpentan 2 yl phenoxy ethoxy ethyl ammonium degrades VEGFA (r259)
   VEGFA() + dimethyl phenylmethyl 2 2 4 2 4 4 trimethylpentan 2 yl phenoxy ethoxy ethyl ammonium() → dimethyl phenylmethyl 2 2 4 2 4 4 trimethylpentan 2 yl phenoxy ethoxy ethyl ammonium()  (default)

518. thalidomide_degrades_VEGFA + thalidomide_produces_VEGFA (r260)
   VEGFA() + thalidomide() ⇌ thalidomide()  (default)

519. thimerosal degrades VEGFA (r262)
   VEGFA() + thimerosal() → thimerosal()  (default)

520. valsartan degrades VEGFA (r263)
   VEGFA() + valsartan() → valsartan()  (default)

521. valsartan degrades APOE (r264)
   APOE(lsr=None, lrp1=None, activity='inactive', S314='u') + valsartan() → valsartan()  (default)

522. valsartan degrades APOE (r834)
   valsartan() + APOE(lsr=1, lrp1=None, activity='inactive', S314='u') ._br_LSR(apolipoprotein=1) → valsartan()  (default)

523. valsartan degrades APOE (r835)
   valsartan() + APOE(lsr=None, lrp1=1, activity='inactive', S314='u') ._br_LRP1(apolipoprotein=1) → valsartan()  (default)

524. valsartan degrades APOE (r836)
   valsartan() + APOE(lsr=None, lrp1=None, activity='inactive', S314='p') → valsartan()  (default)

525. valsartan degrades APOE (r1036)
   valsartan() + APOE(lsr=2, lrp1=1, activity='inactive', S314='u') ._br_LRP1(apolipoprotein=1) ._br_LSR(apolipoprotein=2) → valsartan()  (default)

526. valsartan degrades APOE (r1037)
   valsartan() + APOE(lsr=1, lrp1=None, activity='inactive', S314='p') ._br_LSR(apolipoprotein=1) → valsartan()  (default)

527. valsartan degrades APOE (r1038)
   valsartan() + APOE(lsr=None, lrp1=1, activity='inactive', S314='p') ._br_LRP1(apolipoprotein=1) → valsartan()  (default)

528. valsartan degrades APOE (r1153)
   valsartan() + APOE(lsr=2, lrp1=1, activity='inactive', S314='p') ._br_LRP1(apolipoprotein=1) ._br_LSR(apolipoprotein=2) → valsartan()  (default)

529. SOD2 degrades VEGFA (r265)
   VEGFA() + SOD2() → SOD2()  (default)

530. HIF1A_degrades_VEGFA + HIF1A_produces_VEGFA (r272)
   VEGFA() + HIF1A() ⇌ HIF1A()  (default)

531. PIK3CA degrades VEGFA (r280)
   VEGFA() + PIK3CA() → PIK3CA()  (default)

532. Drupanin degrades VEGFA (r282)
   VEGFA() + Drupanin() → Drupanin()  (default)

533. coralyne degrades VEGFA (r283)
   VEGFA() + coralyne() → coralyne()  (default)

534. fludarabine degrades VEGFA (r286)
   VEGFA() + fludarabine() → fludarabine()  (default)

535. heat stable toxin E coli degrades VEGFA (r288)
   VEGFA() + heat stable toxin E coli () → heat stable toxin E coli ()  (default)

536. nickel sulfate produces MT2A (r538)
   nickel_sulfate() → MT2A() + nickel_sulfate()  (default)

537. nickel sulfate degrades APOE (r807)
   nickel_sulfate() + APOE(lsr=1, lrp1=None, activity='inactive', S314='u') ._br_LSR(apolipoprotein=1) → nickel_sulfate()  (default)

538. nickel sulfate degrades APOE (r808)
   nickel_sulfate() + APOE(lsr=None, lrp1=1, activity='inactive', S314='u') ._br_LRP1(apolipoprotein=1) → nickel_sulfate()  (default)

539. nickel sulfate degrades APOE (r809)
   nickel_sulfate() + APOE(lsr=None, lrp1=None, activity='inactive', S314='p') → nickel_sulfate()  (default)

540. nickel sulfate degrades APOE (r1009)
   nickel_sulfate() + APOE(lsr=2, lrp1=1, activity='inactive', S314='u') ._br_LRP1(apolipoprotein=1) ._br_LSR(apolipoprotein=2) → nickel_sulfate()  (default)

541. nickel sulfate degrades APOE (r1010)
   nickel_sulfate() + APOE(lsr=1, lrp1=None, activity='inactive', S314='p') ._br_LSR(apolipoprotein=1) → nickel_sulfate()  (default)

542. nickel sulfate degrades APOE (r1011)
   nickel_sulfate() + APOE(lsr=None, lrp1=1, activity='inactive', S314='p') ._br_LRP1(apolipoprotein=1) → nickel_sulfate()  (default)

543. nickel sulfate degrades APOE (r1144)
   nickel_sulfate() + APOE(lsr=2, lrp1=1, activity='inactive', S314='p') ._br_LRP1(apolipoprotein=1) ._br_LSR(apolipoprotein=2) → nickel_sulfate()  (default)

544. N methyl 4 phenylpyridinium degrades APOE (r208)
   APOE(lsr=None, lrp1=None, activity='inactive', S314='u') + N methyl 4 phenylpyridinium() → N methyl 4 phenylpyridinium()  (default)

545. N methyl 4 phenylpyridinium produces VEGFA (r564)
   N methyl 4 phenylpyridinium() → VEGFA() + N methyl 4 phenylpyridinium()  (default)

546. N deoxyguanosin 8 yl 1 aminopyrene degrades VEGFA (r289)
   VEGFA() + N deoxyguanosin 8 yl 1 aminopyrene() → N deoxyguanosin 8 yl 1 aminopyrene()  (default)

547. norcantharidin degrades VEGFA (r294)
   VEGFA() + norcantharidin() → norcantharidin()  (default)

548. Coptidis rhizoma extract degrades VEGFA (r296)
   VEGFA() + Coptidis rhizoma extract() → Coptidis rhizoma extract()  (default)

549. p15 16 dihydrotanshinone I degrades VEGFA (r298)
   VEGFA() + p15 16 dihydrotanshinone I() → p15 16 dihydrotanshinone I()  (default)

550. E 4 2 N 4 methoxybenzenesulfonyl amino stilbazole 1 oxide degrades VEGFA (r300)
   VEGFA() + E 4 2 N 4 methoxybenzenesulfonyl amino stilbazole 1 oxide() → E 4 2 N 4 methoxybenzenesulfonyl amino stilbazole 1 oxide()  (default)

551. p103D5R degrades VEGFA (r301)
   VEGFA() + p103D5R() → p103D5R()  (default)

552. auriculasin degrades VEGFA (r304)
   VEGFA() + auriculasin() → auriculasin()  (default)

553. N 11H indolo 3 2 c quinolin 6 yl N N dimethylethane 1 2 diamine degrades VEGFA (r305)
   VEGFA() + N 11H indolo 3 2 c quinolin 6 yl N N dimethylethane 1 2 diamine() → N 11H indolo 3 2 c quinolin 6 yl N N dimethylethane 1 2 diamine()  (default)

554. punarnavine degrades VEGFA (r306)
   VEGFA() + punarnavine() → punarnavine()  (default)

555. molibresib degrades VEGFA (r309)
   VEGFA() + molibresib() → molibresib()  (default)

556. GSK1210151A degrades VEGFA (r310)
   VEGFA() + GSK1210151A() → GSK1210151A()  (default)

557. p2 amino 8 4 2 hydroxyethoxy cyclohexyl 6 6 methoxypyridin 3 yl 4 methylpyrido 2 3 d pyrimidin 7 8H one degrades VEGFA (r311)
   VEGFA() + p2 amino 8 4 2 hydroxyethoxy cyclohexyl 6 6 methoxypyridin 3 yl 4 methylpyrido 2 3 d pyrimidin 7 8H one() → p2 amino 8 4 2 hydroxyethoxy cyclohexyl 6 6 methoxypyridin 3 yl 4 methylpyrido 2 3 d pyrimidin 7 8H one()  (default)

558. Meglumine Antimoniate degrades VEGFA (r314)
   VEGFA() + Meglumine_Antimoniate() → Meglumine_Antimoniate()  (default)

559. Aerosols_degrades_VEGFA + Aerosols_produces_VEGFA (r315)
   VEGFA() + Aerosols() ⇌ Aerosols()  (default)

560. Aerosols degrades APOE (r316)
   APOE(lsr=None, lrp1=None, activity='inactive', S314='u') + Aerosols() → Aerosols()  (default)

561. Aerosols produces MT2A (r695)
   Aerosols() → MT2A() + Aerosols()  (default)

562. Aerosols degrades APOE (r891)
   Aerosols() + APOE(lsr=1, lrp1=None, activity='inactive', S314='u') ._br_LSR(apolipoprotein=1) → Aerosols()  (default)

563. Aerosols degrades APOE (r892)
   Aerosols() + APOE(lsr=None, lrp1=1, activity='inactive', S314='u') ._br_LRP1(apolipoprotein=1) → Aerosols()  (default)

564. Aerosols degrades APOE (r893)
   Aerosols() + APOE(lsr=None, lrp1=None, activity='inactive', S314='p') → Aerosols()  (default)

565. Aerosols degrades APOE (r1093)
   Aerosols() + APOE(lsr=2, lrp1=1, activity='inactive', S314='u') ._br_LRP1(apolipoprotein=1) ._br_LSR(apolipoprotein=2) → Aerosols()  (default)

566. Aerosols degrades APOE (r1094)
   Aerosols() + APOE(lsr=1, lrp1=None, activity='inactive', S314='p') ._br_LSR(apolipoprotein=1) → Aerosols()  (default)

567. Aerosols degrades APOE (r1095)
   Aerosols() + APOE(lsr=None, lrp1=1, activity='inactive', S314='p') ._br_LRP1(apolipoprotein=1) → Aerosols()  (default)

568. Aerosols degrades APOE (r1172)
   Aerosols() + APOE(lsr=2, lrp1=1, activity='inactive', S314='p') ._br_LRP1(apolipoprotein=1) ._br_LSR(apolipoprotein=2) → Aerosols()  (default)

569. Air_Pollutants__Occupational_degrades_VEGFA + Air_Pollutants__Occupational_produces_VEGFA (r317)
   VEGFA() + Air Pollutants Occupational() ⇌ Air Pollutants Occupational()  (default)

570. Vehicle_Emissions_degrades_VEGFA + Vehicle_Emissions_produces_VEGFA (r318)
   VEGFA() + Vehicle_Emissions() ⇌ Vehicle_Emissions()  (default)

571. Vehicle Emissions produces MT2A (r696)
   Vehicle_Emissions() → MT2A() + Vehicle_Emissions()  (default)

572. Chrysenes degrades VEGFA (r319)
   VEGFA() + Chrysenes() → Chrysenes()  (default)

573. Dietary Fats degrades VEGFA (r320)
   VEGFA() + Dietary_Fats() → Dietary_Fats()  (default)

574. Strophanthins degrades VEGFA (r326)
   VEGFA() + Strophanthins() → Strophanthins()  (default)

575. N methyl 4 phenylpyridinium degrades APOE (r813)
   N methyl 4 phenylpyridinium() + APOE(lsr=1, lrp1=None, activity='inactive', S314='u') ._br_LSR(apolipoprotein=1) → N methyl 4 phenylpyridinium()  (default)

576. N methyl 4 phenylpyridinium degrades APOE (r814)
   N methyl 4 phenylpyridinium() + APOE(lsr=None, lrp1=1, activity='inactive', S314='u') ._br_LRP1(apolipoprotein=1) → N methyl 4 phenylpyridinium()  (default)

577. N methyl 4 phenylpyridinium degrades APOE (r815)
   N methyl 4 phenylpyridinium() + APOE(lsr=None, lrp1=None, activity='inactive', S314='p') → N methyl 4 phenylpyridinium()  (default)

578. N methyl 4 phenylpyridinium degrades APOE (r1015)
   N methyl 4 phenylpyridinium() + APOE(lsr=2, lrp1=1, activity='inactive', S314='u') ._br_LRP1(apolipoprotein=1) ._br_LSR(apolipoprotein=2) → N methyl 4 phenylpyridinium()  (default)

579. N methyl 4 phenylpyridinium degrades APOE (r1016)
   N methyl 4 phenylpyridinium() + APOE(lsr=1, lrp1=None, activity='inactive', S314='p') ._br_LSR(apolipoprotein=1) → N methyl 4 phenylpyridinium()  (default)

580. N methyl 4 phenylpyridinium degrades APOE (r1017)
   N methyl 4 phenylpyridinium() + APOE(lsr=None, lrp1=1, activity='inactive', S314='p') ._br_LRP1(apolipoprotein=1) → N methyl 4 phenylpyridinium()  (default)

581. N methyl 4 phenylpyridinium degrades APOE (r1146)
   N methyl 4 phenylpyridinium() + APOE(lsr=2, lrp1=1, activity='inactive', S314='p') ._br_LRP1(apolipoprotein=1) ._br_LSR(apolipoprotein=2) → N methyl 4 phenylpyridinium()  (default)

582. GW 7647 degrades APOE (r222)
   APOE(lsr=None, lrp1=None, activity='inactive', S314='u') + GW_7647() → GW_7647()  (default)

583. GW 7647 degrades APOE (r816)
   GW_7647() + APOE(lsr=1, lrp1=None, activity='inactive', S314='u') ._br_LSR(apolipoprotein=1) → GW_7647()  (default)

584. GW 7647 degrades APOE (r817)
   GW_7647() + APOE(lsr=None, lrp1=1, activity='inactive', S314='u') ._br_LRP1(apolipoprotein=1) → GW_7647()  (default)

585. GW 7647 degrades APOE (r818)
   GW_7647() + APOE(lsr=None, lrp1=None, activity='inactive', S314='p') → GW_7647()  (default)

586. GW 7647 degrades APOE (r1018)
   GW_7647() + APOE(lsr=2, lrp1=1, activity='inactive', S314='u') ._br_LRP1(apolipoprotein=1) ._br_LSR(apolipoprotein=2) → GW_7647()  (default)

587. GW 7647 degrades APOE (r1019)
   GW_7647() + APOE(lsr=1, lrp1=None, activity='inactive', S314='p') ._br_LSR(apolipoprotein=1) → GW_7647()  (default)

588. GW 7647 degrades APOE (r1020)
   GW_7647() + APOE(lsr=None, lrp1=1, activity='inactive', S314='p') ._br_LRP1(apolipoprotein=1) → GW_7647()  (default)

589. GW 7647 degrades APOE (r1147)
   GW_7647() + APOE(lsr=2, lrp1=1, activity='inactive', S314='p') ._br_LRP1(apolipoprotein=1) ._br_LSR(apolipoprotein=2) → GW_7647()  (default)

590. paricalcitol degrades APOE (r235)
   APOE(lsr=None, lrp1=None, activity='inactive', S314='u') + paricalcitol() → paricalcitol()  (default)

591. paricalcitol degrades APOE (r819)
   paricalcitol() + APOE(lsr=1, lrp1=None, activity='inactive', S314='u') ._br_LSR(apolipoprotein=1) → paricalcitol()  (default)

592. paricalcitol degrades APOE (r820)
   paricalcitol() + APOE(lsr=None, lrp1=1, activity='inactive', S314='u') ._br_LRP1(apolipoprotein=1) → paricalcitol()  (default)

593. paricalcitol degrades APOE (r821)
   paricalcitol() + APOE(lsr=None, lrp1=None, activity='inactive', S314='p') → paricalcitol()  (default)

594. paricalcitol degrades APOE (r1021)
   paricalcitol() + APOE(lsr=2, lrp1=1, activity='inactive', S314='u') ._br_LRP1(apolipoprotein=1) ._br_LSR(apolipoprotein=2) → paricalcitol()  (default)

595. paricalcitol degrades APOE (r1022)
   paricalcitol() + APOE(lsr=1, lrp1=None, activity='inactive', S314='p') ._br_LSR(apolipoprotein=1) → paricalcitol()  (default)

596. paricalcitol degrades APOE (r1023)
   paricalcitol() + APOE(lsr=None, lrp1=1, activity='inactive', S314='p') ._br_LRP1(apolipoprotein=1) → paricalcitol()  (default)

597. paricalcitol degrades APOE (r1148)
   paricalcitol() + APOE(lsr=2, lrp1=1, activity='inactive', S314='p') ._br_LRP1(apolipoprotein=1) ._br_LSR(apolipoprotein=2) → paricalcitol()  (default)

598. GW 4064 degrades APOE (r238)
   APOE(lsr=None, lrp1=None, activity='inactive', S314='u') + GW_4064() → GW_4064()  (default)

599. GW 4064 degrades APOE (r822)
   GW_4064() + APOE(lsr=1, lrp1=None, activity='inactive', S314='u') ._br_LSR(apolipoprotein=1) → GW_4064()  (default)

600. GW 4064 degrades APOE (r823)
   GW_4064() + APOE(lsr=None, lrp1=1, activity='inactive', S314='u') ._br_LRP1(apolipoprotein=1) → GW_4064()  (default)

601. GW 4064 degrades APOE (r824)
   GW_4064() + APOE(lsr=None, lrp1=None, activity='inactive', S314='p') → GW_4064()  (default)

602. GW 4064 degrades APOE (r1024)
   GW_4064() + APOE(lsr=2, lrp1=1, activity='inactive', S314='u') ._br_LRP1(apolipoprotein=1) ._br_LSR(apolipoprotein=2) → GW_4064()  (default)

603. GW 4064 degrades APOE (r1025)
   GW_4064() + APOE(lsr=1, lrp1=None, activity='inactive', S314='p') ._br_LSR(apolipoprotein=1) → GW_4064()  (default)

604. GW 4064 degrades APOE (r1026)
   GW_4064() + APOE(lsr=None, lrp1=1, activity='inactive', S314='p') ._br_LRP1(apolipoprotein=1) → GW_4064()  (default)

605. GW 4064 degrades APOE (r1149)
   GW_4064() + APOE(lsr=2, lrp1=1, activity='inactive', S314='p') ._br_LRP1(apolipoprotein=1) ._br_LSR(apolipoprotein=2) → GW_4064()  (default)

606. Tungsten carbide degrades APOE (r243)
   APOE(lsr=None, lrp1=None, activity='inactive', S314='u') + Tungsten_carbide() → Tungsten_carbide()  (default)

607. Tungsten carbide degrades APOE (r825)
   Tungsten_carbide() + APOE(lsr=1, lrp1=None, activity='inactive', S314='u') ._br_LSR(apolipoprotein=1) → Tungsten_carbide()  (default)

608. Tungsten carbide degrades APOE (r826)
   Tungsten_carbide() + APOE(lsr=None, lrp1=1, activity='inactive', S314='u') ._br_LRP1(apolipoprotein=1) → Tungsten_carbide()  (default)

609. Tungsten carbide degrades APOE (r827)
   Tungsten_carbide() + APOE(lsr=None, lrp1=None, activity='inactive', S314='p') → Tungsten_carbide()  (default)

610. Tungsten carbide degrades APOE (r1027)
   Tungsten_carbide() + APOE(lsr=2, lrp1=1, activity='inactive', S314='u') ._br_LRP1(apolipoprotein=1) ._br_LSR(apolipoprotein=2) → Tungsten_carbide()  (default)

611. Tungsten carbide degrades APOE (r1028)
   Tungsten_carbide() + APOE(lsr=1, lrp1=None, activity='inactive', S314='p') ._br_LSR(apolipoprotein=1) → Tungsten_carbide()  (default)

612. Tungsten carbide degrades APOE (r1029)
   Tungsten_carbide() + APOE(lsr=None, lrp1=1, activity='inactive', S314='p') ._br_LRP1(apolipoprotein=1) → Tungsten_carbide()  (default)

613. Tungsten carbide degrades APOE (r1150)
   Tungsten_carbide() + APOE(lsr=2, lrp1=1, activity='inactive', S314='p') ._br_LRP1(apolipoprotein=1) ._br_LSR(apolipoprotein=2) → Tungsten_carbide()  (default)

614. testosterone enanthate degrades APOE (r258)
   APOE(lsr=None, lrp1=None, activity='inactive', S314='u') + testosterone_enanthate() → testosterone_enanthate()  (default)

615. testosterone enanthate degrades APOE (r831)
   testosterone_enanthate() + APOE(lsr=1, lrp1=None, activity='inactive', S314='u') ._br_LSR(apolipoprotein=1) → testosterone_enanthate()  (default)

616. testosterone enanthate degrades APOE (r832)
   testosterone_enanthate() + APOE(lsr=None, lrp1=1, activity='inactive', S314='u') ._br_LRP1(apolipoprotein=1) → testosterone_enanthate()  (default)

617. testosterone enanthate degrades APOE (r833)
   testosterone_enanthate() + APOE(lsr=None, lrp1=None, activity='inactive', S314='p') → testosterone_enanthate()  (default)

618. testosterone enanthate degrades APOE (r1033)
   testosterone_enanthate() + APOE(lsr=2, lrp1=1, activity='inactive', S314='u') ._br_LRP1(apolipoprotein=1) ._br_LSR(apolipoprotein=2) → testosterone_enanthate()  (default)

619. testosterone enanthate degrades APOE (r1034)
   testosterone_enanthate() + APOE(lsr=1, lrp1=None, activity='inactive', S314='p') ._br_LSR(apolipoprotein=1) → testosterone_enanthate()  (default)

620. testosterone enanthate degrades APOE (r1035)
   testosterone_enanthate() + APOE(lsr=None, lrp1=1, activity='inactive', S314='p') ._br_LRP1(apolipoprotein=1) → testosterone_enanthate()  (default)

621. testosterone enanthate degrades APOE (r1152)
   testosterone_enanthate() + APOE(lsr=2, lrp1=1, activity='inactive', S314='p') ._br_LRP1(apolipoprotein=1) ._br_LSR(apolipoprotein=2) → testosterone_enanthate()  (default)

622. SP1 degrades APOE (r266)
   APOE(lsr=None, lrp1=None, activity='inactive', S314='u') + SP1() → SP1()  (default)

623. SP1 degrades APOE (r837)
   SP1() + APOE(lsr=1, lrp1=None, activity='inactive', S314='u') ._br_LSR(apolipoprotein=1) → SP1()  (default)

624. SP1 degrades APOE (r838)
   SP1() + APOE(lsr=None, lrp1=1, activity='inactive', S314='u') ._br_LRP1(apolipoprotein=1) → SP1()  (default)

625. SP1 degrades APOE (r839)
   SP1() + APOE(lsr=None, lrp1=None, activity='inactive', S314='p') → SP1()  (default)

626. SP1 degrades APOE (r1039)
   SP1() + APOE(lsr=2, lrp1=1, activity='inactive', S314='u') ._br_LRP1(apolipoprotein=1) ._br_LSR(apolipoprotein=2) → SP1()  (default)

627. SP1 degrades APOE (r1040)
   SP1() + APOE(lsr=1, lrp1=None, activity='inactive', S314='p') ._br_LSR(apolipoprotein=1) → SP1()  (default)

628. SP1 degrades APOE (r1041)
   SP1() + APOE(lsr=None, lrp1=1, activity='inactive', S314='p') ._br_LRP1(apolipoprotein=1) → SP1()  (default)

629. SP1 degrades APOE (r1154)
   SP1() + APOE(lsr=2, lrp1=1, activity='inactive', S314='p') ._br_LRP1(apolipoprotein=1) ._br_LSR(apolipoprotein=2) → SP1()  (default)

630. TEAD1 degrades APOE (r267)
   APOE(lsr=None, lrp1=None, activity='inactive', S314='u') + TEAD1() → TEAD1()  (default)

631. TEAD1 degrades APOE (r840)
   TEAD1() + APOE(lsr=1, lrp1=None, activity='inactive', S314='u') ._br_LSR(apolipoprotein=1) → TEAD1()  (default)

632. TEAD1 degrades APOE (r841)
   TEAD1() + APOE(lsr=None, lrp1=1, activity='inactive', S314='u') ._br_LRP1(apolipoprotein=1) → TEAD1()  (default)

633. TEAD1 degrades APOE (r842)
   TEAD1() + APOE(lsr=None, lrp1=None, activity='inactive', S314='p') → TEAD1()  (default)

634. TEAD1 degrades APOE (r1042)
   TEAD1() + APOE(lsr=2, lrp1=1, activity='inactive', S314='u') ._br_LRP1(apolipoprotein=1) ._br_LSR(apolipoprotein=2) → TEAD1()  (default)

635. TEAD1 degrades APOE (r1043)
   TEAD1() + APOE(lsr=1, lrp1=None, activity='inactive', S314='p') ._br_LSR(apolipoprotein=1) → TEAD1()  (default)

636. TEAD1 degrades APOE (r1044)
   TEAD1() + APOE(lsr=None, lrp1=1, activity='inactive', S314='p') ._br_LRP1(apolipoprotein=1) → TEAD1()  (default)

637. TEAD1 degrades APOE (r1155)
   TEAD1() + APOE(lsr=2, lrp1=1, activity='inactive', S314='p') ._br_LRP1(apolipoprotein=1) ._br_LSR(apolipoprotein=2) → TEAD1()  (default)

638. ZNF202 degrades APOE (r268)
   APOE(lsr=None, lrp1=None, activity='inactive', S314='u') + ZNF202() → ZNF202()  (default)

639. ZNF202 degrades APOE (r843)
   ZNF202() + APOE(lsr=1, lrp1=None, activity='inactive', S314='u') ._br_LSR(apolipoprotein=1) → ZNF202()  (default)

640. ZNF202 degrades APOE (r844)
   ZNF202() + APOE(lsr=None, lrp1=1, activity='inactive', S314='u') ._br_LRP1(apolipoprotein=1) → ZNF202()  (default)

641. ZNF202 degrades APOE (r845)
   ZNF202() + APOE(lsr=None, lrp1=None, activity='inactive', S314='p') → ZNF202()  (default)

642. ZNF202 degrades APOE (r1045)
   ZNF202() + APOE(lsr=2, lrp1=1, activity='inactive', S314='u') ._br_LRP1(apolipoprotein=1) ._br_LSR(apolipoprotein=2) → ZNF202()  (default)

643. ZNF202 degrades APOE (r1046)
   ZNF202() + APOE(lsr=1, lrp1=None, activity='inactive', S314='p') ._br_LSR(apolipoprotein=1) → ZNF202()  (default)

644. ZNF202 degrades APOE (r1047)
   ZNF202() + APOE(lsr=None, lrp1=1, activity='inactive', S314='p') ._br_LRP1(apolipoprotein=1) → ZNF202()  (default)

645. ZNF202 degrades APOE (r1156)
   ZNF202() + APOE(lsr=2, lrp1=1, activity='inactive', S314='p') ._br_LRP1(apolipoprotein=1) ._br_LSR(apolipoprotein=2) → ZNF202()  (default)

646. E2F1 degrades APOE (r269)
   APOE(lsr=None, lrp1=None, activity='inactive', S314='u') + E2F1() → E2F1()  (default)

647. E2F1 degrades APOE (r846)
   E2F1() + APOE(lsr=1, lrp1=None, activity='inactive', S314='u') ._br_LSR(apolipoprotein=1) → E2F1()  (default)

648. E2F1 degrades APOE (r847)
   E2F1() + APOE(lsr=None, lrp1=1, activity='inactive', S314='u') ._br_LRP1(apolipoprotein=1) → E2F1()  (default)

649. E2F1 degrades APOE (r848)
   E2F1() + APOE(lsr=None, lrp1=None, activity='inactive', S314='p') → E2F1()  (default)

650. E2F1 degrades APOE (r1048)
   E2F1() + APOE(lsr=2, lrp1=1, activity='inactive', S314='u') ._br_LRP1(apolipoprotein=1) ._br_LSR(apolipoprotein=2) → E2F1()  (default)

651. E2F1 degrades APOE (r1049)
   E2F1() + APOE(lsr=1, lrp1=None, activity='inactive', S314='p') ._br_LSR(apolipoprotein=1) → E2F1()  (default)

652. E2F1 degrades APOE (r1050)
   E2F1() + APOE(lsr=None, lrp1=1, activity='inactive', S314='p') ._br_LRP1(apolipoprotein=1) → E2F1()  (default)

653. E2F1 degrades APOE (r1157)
   E2F1() + APOE(lsr=2, lrp1=1, activity='inactive', S314='p') ._br_LRP1(apolipoprotein=1) ._br_LSR(apolipoprotein=2) → E2F1()  (default)

654. AGT degrades APOE (r270)
   APOE(lsr=None, lrp1=None, activity='inactive', S314='u') + AGT() → AGT()  (default)

655. AGT produces VEGFA (r624)
   AGT() → VEGFA() + AGT()  (default)

656. AGT degrades APOE (r849)
   AGT() + APOE(lsr=1, lrp1=None, activity='inactive', S314='u') ._br_LSR(apolipoprotein=1) → AGT()  (default)

657. AGT degrades APOE (r850)
   AGT() + APOE(lsr=None, lrp1=1, activity='inactive', S314='u') ._br_LRP1(apolipoprotein=1) → AGT()  (default)

658. AGT degrades APOE (r851)
   AGT() + APOE(lsr=None, lrp1=None, activity='inactive', S314='p') → AGT()  (default)

659. AGT degrades APOE (r1051)
   AGT() + APOE(lsr=2, lrp1=1, activity='inactive', S314='u') ._br_LRP1(apolipoprotein=1) ._br_LSR(apolipoprotein=2) → AGT()  (default)

660. AGT degrades APOE (r1052)
   AGT() + APOE(lsr=1, lrp1=None, activity='inactive', S314='p') ._br_LSR(apolipoprotein=1) → AGT()  (default)

661. AGT degrades APOE (r1053)
   AGT() + APOE(lsr=None, lrp1=1, activity='inactive', S314='p') ._br_LRP1(apolipoprotein=1) → AGT()  (default)

662. AGT degrades APOE (r1158)
   AGT() + APOE(lsr=2, lrp1=1, activity='inactive', S314='p') ._br_LRP1(apolipoprotein=1) ._br_LSR(apolipoprotein=2) → AGT()  (default)

663. GATA3 degrades APOE (r271)
   APOE(lsr=None, lrp1=None, activity='inactive', S314='u') + GATA3() → GATA3()  (default)

664. GATA3 degrades APOE (r852)
   GATA3() + APOE(lsr=1, lrp1=None, activity='inactive', S314='u') ._br_LSR(apolipoprotein=1) → GATA3()  (default)

665. GATA3 degrades APOE (r853)
   GATA3() + APOE(lsr=None, lrp1=1, activity='inactive', S314='u') ._br_LRP1(apolipoprotein=1) → GATA3()  (default)

666. GATA3 degrades APOE (r854)
   GATA3() + APOE(lsr=None, lrp1=None, activity='inactive', S314='p') → GATA3()  (default)

667. GATA3 degrades APOE (r1054)
   GATA3() + APOE(lsr=2, lrp1=1, activity='inactive', S314='u') ._br_LRP1(apolipoprotein=1) ._br_LSR(apolipoprotein=2) → GATA3()  (default)

668. GATA3 degrades APOE (r1055)
   GATA3() + APOE(lsr=1, lrp1=None, activity='inactive', S314='p') ._br_LSR(apolipoprotein=1) → GATA3()  (default)

669. GATA3 degrades APOE (r1056)
   GATA3() + APOE(lsr=None, lrp1=1, activity='inactive', S314='p') ._br_LRP1(apolipoprotein=1) → GATA3()  (default)

670. GATA3 degrades APOE (r1159)
   GATA3() + APOE(lsr=2, lrp1=1, activity='inactive', S314='p') ._br_LRP1(apolipoprotein=1) ._br_LSR(apolipoprotein=2) → GATA3()  (default)

671. HOXA4 degrades APOE (r273)
   APOE(lsr=None, lrp1=None, activity='inactive', S314='u') + HOXA4() → HOXA4()  (default)

672. HOXA4 degrades APOE (r855)
   HOXA4() + APOE(lsr=1, lrp1=None, activity='inactive', S314='u') ._br_LSR(apolipoprotein=1) → HOXA4()  (default)

673. HOXA4 degrades APOE (r856)
   HOXA4() + APOE(lsr=None, lrp1=1, activity='inactive', S314='u') ._br_LRP1(apolipoprotein=1) → HOXA4()  (default)

674. HOXA4 degrades APOE (r857)
   HOXA4() + APOE(lsr=None, lrp1=None, activity='inactive', S314='p') → HOXA4()  (default)

675. HOXA4 degrades APOE (r1057)
   HOXA4() + APOE(lsr=2, lrp1=1, activity='inactive', S314='u') ._br_LRP1(apolipoprotein=1) ._br_LSR(apolipoprotein=2) → HOXA4()  (default)

676. HOXA4 degrades APOE (r1058)
   HOXA4() + APOE(lsr=1, lrp1=None, activity='inactive', S314='p') ._br_LSR(apolipoprotein=1) → HOXA4()  (default)

677. HOXA4 degrades APOE (r1059)
   HOXA4() + APOE(lsr=None, lrp1=1, activity='inactive', S314='p') ._br_LRP1(apolipoprotein=1) → HOXA4()  (default)

678. HOXA4 degrades APOE (r1160)
   HOXA4() + APOE(lsr=2, lrp1=1, activity='inactive', S314='p') ._br_LRP1(apolipoprotein=1) ._br_LSR(apolipoprotein=2) → HOXA4()  (default)

679. IFNG_degrades_APOE + IFNG_produces_APOE (r274)
   APOE(lsr=None, lrp1=None, activity='inactive', S314='u') + IFNG() ⇌ IFNG()  (default)

680. IFNG degrades APOE (r858)
   IFNG() + APOE(lsr=1, lrp1=None, activity='inactive', S314='u') ._br_LSR(apolipoprotein=1) → IFNG()  (default)

681. IFNG degrades APOE (r859)
   IFNG() + APOE(lsr=None, lrp1=1, activity='inactive', S314='u') ._br_LRP1(apolipoprotein=1) → IFNG()  (default)

682. IFNG degrades APOE (r860)
   IFNG() + APOE(lsr=None, lrp1=None, activity='inactive', S314='p') → IFNG()  (default)

683. IFNG degrades APOE (r1060)
   IFNG() + APOE(lsr=2, lrp1=1, activity='inactive', S314='u') ._br_LRP1(apolipoprotein=1) ._br_LSR(apolipoprotein=2) → IFNG()  (default)

684. IFNG degrades APOE (r1061)
   IFNG() + APOE(lsr=1, lrp1=None, activity='inactive', S314='p') ._br_LSR(apolipoprotein=1) → IFNG()  (default)

685. IFNG degrades APOE (r1062)
   IFNG() + APOE(lsr=None, lrp1=1, activity='inactive', S314='p') ._br_LRP1(apolipoprotein=1) → IFNG()  (default)

686. IFNG degrades APOE (r1161)
   IFNG() + APOE(lsr=2, lrp1=1, activity='inactive', S314='p') ._br_LRP1(apolipoprotein=1) ._br_LSR(apolipoprotein=2) → IFNG()  (default)

687. IL6 degrades APOE (r275)
   APOE(lsr=None, lrp1=None, activity='inactive', S314='u') + IL6() → IL6()  (default)

688. IL6 produces VEGFA (r634)
   IL6() → VEGFA() + IL6()  (default)

689. IL6 produces MT2A (r635)
   IL6() → MT2A() + IL6()  (default)

690. IL6 degrades APOE (r861)
   IL6() + APOE(lsr=1, lrp1=None, activity='inactive', S314='u') ._br_LSR(apolipoprotein=1) → IL6()  (default)

691. IL6 degrades APOE (r862)
   IL6() + APOE(lsr=None, lrp1=1, activity='inactive', S314='u') ._br_LRP1(apolipoprotein=1) → IL6()  (default)

692. IL6 degrades APOE (r863)
   IL6() + APOE(lsr=None, lrp1=None, activity='inactive', S314='p') → IL6()  (default)

693. IL6 degrades APOE (r1063)
   IL6() + APOE(lsr=2, lrp1=1, activity='inactive', S314='u') ._br_LRP1(apolipoprotein=1) ._br_LSR(apolipoprotein=2) → IL6()  (default)

694. IL6 degrades APOE (r1064)
   IL6() + APOE(lsr=1, lrp1=None, activity='inactive', S314='p') ._br_LSR(apolipoprotein=1) → IL6()  (default)

695. IL6 degrades APOE (r1065)
   IL6() + APOE(lsr=None, lrp1=1, activity='inactive', S314='p') ._br_LRP1(apolipoprotein=1) → IL6()  (default)

696. IL6 degrades APOE (r1162)
   IL6() + APOE(lsr=2, lrp1=1, activity='inactive', S314='p') ._br_LRP1(apolipoprotein=1) ._br_LSR(apolipoprotein=2) → IL6()  (default)

697. APOE degrades Oxidized Low Density Lipoprotein (r277)
   APOE(lsr=None, lrp1=None, activity='inactive', S314='u') + Oxidized Low Density Lipoprotein() → APOE(lsr=None, lrp1=None, activity='inactive', S314='u')  (default)

698. APOE degrades reactive oxygen species (r278)
   APOE(lsr=None, lrp1=None, activity='inactive', S314='u') + reactive oxygen species() → APOE(lsr=None, lrp1=None, activity='inactive', S314='u')  (default)

699. APOE degrades PON2 (r279)
   APOE(lsr=None, lrp1=None, activity='inactive', S314='u') + PON2() → APOE(lsr=None, lrp1=None, activity='inactive', S314='u')  (default)

700. potassium perchlorate degrades APOE (r284)
   APOE(lsr=None, lrp1=None, activity='inactive', S314='u') + potassium_perchlorate() → potassium_perchlorate()  (default)

701. potassium perchlorate degrades APOE (r873)
   potassium_perchlorate() + APOE(lsr=1, lrp1=None, activity='inactive', S314='u') ._br_LSR(apolipoprotein=1) → potassium_perchlorate()  (default)

702. potassium perchlorate degrades APOE (r874)
   potassium_perchlorate() + APOE(lsr=None, lrp1=1, activity='inactive', S314='u') ._br_LRP1(apolipoprotein=1) → potassium_perchlorate()  (default)

703. potassium perchlorate degrades APOE (r875)
   potassium_perchlorate() + APOE(lsr=None, lrp1=None, activity='inactive', S314='p') → potassium_perchlorate()  (default)

704. potassium perchlorate degrades APOE (r1075)
   potassium_perchlorate() + APOE(lsr=2, lrp1=1, activity='inactive', S314='u') ._br_LRP1(apolipoprotein=1) ._br_LSR(apolipoprotein=2) → potassium_perchlorate()  (default)

705. potassium perchlorate degrades APOE (r1076)
   potassium_perchlorate() + APOE(lsr=1, lrp1=None, activity='inactive', S314='p') ._br_LSR(apolipoprotein=1) → potassium_perchlorate()  (default)